Metabolic pathways - Rickettsia monacensis (part 3 of 3)
KEGG pathway rmc01100
Organism: Rickettsia monacensis (Prokaryotes > Bacteria > Alphaproteobacteria > Rickettsia)
Projected from a reference pathway through KEGG orthologs, so not all of it need apply to this organism.

[Further reactions]
* 3-Oxostearoyl-[acp] <=> (3R)-3-Hydroxyoctadecanoyl-[acyl-carrier protein]. 3-Oxostearoyl-[acp] + NADPH + H+ <=> (3R)-3-Hydroxyoctadecanoyl-[acyl-carrier protein] + NADP+ (R07763, EC 1.1.1.100). Catalysed by 3-oxoacyl-[acyl-carrier protein] reductase: fabG.
* (3R)-3-Hydroxyoctadecanoyl-[acyl-carrier protein] <=> (2E)-Octadecenoyl-[acp]. (3R)-3-Hydroxyoctadecanoyl-[acyl-carrier protein] <=> (2E)-Octadecenoyl-[acp] + H2O (R07764, EC 2.3.1.-, 4.2.1.-). Catalysed by 3-hydroxyacyl-[acyl-carrier-protein] dehydratase: fabZ.
* (2E)-Octadecenoyl-[acp] <=> Octadecanoyl-[acyl-carrier protein]. (2E)-Octadecenoyl-[acp] + NADH + H+ <=> Octadecanoyl-[acyl-carrier protein] + NAD+ (R07765, EC 1.3.1.9). Catalysed by enoyl-[acyl-carrier protein] reductase I: fabI.
* CoA <=> Acyl-carrier protein. CoA + Apo-[acyl-carrier protein] <=> Adenosine 3',5'-bisphosphate + Acyl-carrier protein (R01625, EC 2.7.8.7). Catalysed by holo-[acyl-carrier protein] synthase: acpS (RMONA_05585).
* Acetoacetyl-CoA <=> Acetoacetate. Succinyl-CoA + Acetoacetate <=> Succinate + Acetoacetyl-CoA (R00410, EC 2.8.3.5). Catalysed by 3-oxoacid CoA-transferase subunit A: scoA (RMONA_08285); 3-oxoacid CoA-transferase subunit B: scoB (RMONA_08290).
* (R)-3-Hydroxybutanoyl-CoA <=> Poly-beta-hydroxybutyrate. n (R)-3-Hydroxybutanoyl-CoA <=> Poly-beta-hydroxybutyrate + n CoA (R04254, EC 2.3.1.304). Catalysed by poly[(R)-3-hydroxyalkanoate] polymerase subunit PhaC: phbC_1 (RMONA_01255), rutD_1 (RMONA_03090).
* 2-Oxoglutarate <=> L-Glutamate. L-Glutamate + NAD+ + H2O <=> 2-Oxoglutarate + Ammonia + NADH + H+ (R00243, EC 1.4.1.2). Catalysed by glutamate dehydrogenase: gdhB (RMONA_00810).
* (4R)-4-Hydroxy-2-oxoglutarate <=> L-erythro-4-Hydroxyglutamate. L-erythro-4-Hydroxyglutamate + 2-Oxoglutarate <=> (4R)-4-Hydroxy-2-oxoglutarate + L-Glutamate (R05052, EC 2.6.1.1). Catalysed by aspartate aminotransferase: RMONA_02290.
* alpha-D-Ribose 1,2-cyclic phosphate 5-phosphate <=> D-Ribose 1,5-bisphosphate. alpha-D-Ribose 1,2-cyclic phosphate 5-phosphate + H2O <=> D-Ribose 1,5-bisphosphate (R10205, EC 3.1.4.55). Catalysed by phosphoribosyl 1,2-cyclic phosphate phosphodiesterase: phnP (RMONA_02790).
* Pyruvate <=> Acetyl-CoA. Pyruvate + CoA + NAD+ <=> Acetyl-CoA + CO2 + NADH + H+ (R00209, EC 1.2.1.104). Catalysed by pyruvate dehydrogenase E1 component subunit alpha: acoA (RMONA_04130); pyruvate dehydrogenase E1 component subunit beta: acoB (RMONA_04135); dihydrolipoyl dehydrogenase: lpd, lpd3; pyruvate dehydrogenase E2 component (dihydrolipoyllysine-residue acetyltransferase): pdhC (RMONA_06570).
* L-Cysteate <=> 3-Sulfopyruvate. L-Cysteate + 2-Oxoglutarate <=> 3-Sulfopyruvate + L-Glutamate (R02433, EC 2.6.1.1). Catalysed by aspartate aminotransferase: RMONA_02290.
* D-Alanine <=> D-Alanyl-D-alanine. ATP + 2 D-Alanine <=> ADP + Orthophosphate + D-Alanyl-D-alanine (R01150, EC 6.3.2.4). Catalysed by D-alanine-D-alanine ligase: ddlB (RMONA_04020).
* 3-Sulfinylpyruvate <=> 3-Sulfino-L-alanine. 3-Sulfino-L-alanine + 2-Oxoglutarate <=> 3-Sulfinylpyruvate + L-Glutamate (R02619, EC 2.6.1.1). Catalysed by aspartate aminotransferase: RMONA_02290.
* L-Cysteine + [Enzyme]-cysteine <=> [Enzyme]-S-sulfanylcysteine. [Enzyme]-cysteine + L-Cysteine <=> [Enzyme]-S-sulfanylcysteine + L-Alanine (R07460, EC 2.8.1.7). Catalysed by cysteine desulfurase: iscS_1 (RMONA_06485), iscS_2 (RMONA_06490).
* Mercaptopyruvate <=> L-Cysteine. L-Cysteine + 2-Oxoglutarate <=> Mercaptopyruvate + Glutamate (R00896, EC 2.6.1.1). Catalysed by aspartate aminotransferase: RMONA_02290.
* 2-Oxoglutarate <=> Succinyl-CoA. 2-Oxoglutarate + CoA + NAD+ <=> Succinyl-CoA + CO2 + NADH + H+ (R08549, EC 1.2.1.105). Catalysed by 2-oxoglutarate dehydrogenase E1 component: sucA; dihydrolipoyl dehydrogenase: lpd, lpd3; 2-oxoglutarate dehydrogenase E2 component (dihydrolipoamide succinyltransferase): sucB.
* Phosphatidylcholine <=> Phosphatidate. Phosphatidylcholine + H2O <=> Phosphatidate + Choline (R01310, EC 3.1.4.4). Catalysed by phospholipase D: pld_2 (RMONA_05790).
* Mandelonitrile <=> Prunasin. Prunasin + H2O <=> Mandelonitrile + D-Glucose (R02558, EC 3.2.1.21). Catalysed by beta-glucosidase: nagZ (RMONA_00225).
* Prunasin <=> Amygdalin. Prunasin + D-Glucose <=> Amygdalin + H2O (R02985, EC 3.2.1.21). Catalysed by beta-glucosidase: nagZ.
* Quercetin <=> Isoquercitrin. Isoquercitrin + H2O <=> Quercetin + beta-D-Glucose (R13065, EC 3.2.1.21). Catalysed by beta-glucosidase: nagZ.
* Itaconate <=> Itaconyl-CoA. ATP + Itaconate + CoA <=> ADP + Orthophosphate + Itaconyl-CoA (R02404, EC 6.2.1.5). Catalysed by succinyl-CoA synthetase alpha subunit: sucD; succinyl-CoA synthetase beta subunit: sucC.
* Guanosine 3'-diphosphate 5'-triphosphate <=> Guanosine 3',5'-bis(diphosphate). Guanosine 3'-diphosphate 5'-triphosphate + H2O <=> Guanosine 3',5'-bis(diphosphate) + Orthophosphate (R03409, EC 3.6.1.11, 3.6.1.40). Catalysed by exopolyphosphatase / guanosine-5'-triphosphate,3'-diphosphate pyrophosphatase: RMONA_07965.
* Guanosine 3',5'-bis(diphosphate) <=> GDP. Guanosine 3',5'-bis(diphosphate) + H2O <=> GDP + Diphosphate (R00336, EC 3.1.7.2). Catalysed by guanosine-3',5'-bis(diphosphate) 3'-pyrophosphohydrolase: rsh_1 (RMONA_03705), rsh_5 (RMONA_05525).
* dGTP <=> Deoxyguanosine. dGTP + H2O <=> Deoxyguanosine + Triphosphate (R01856, EC 3.1.5.1). Catalysed by dGTPase: dgt (RMONA_02045).
* Dihydrofolate <=> Folate. Dihydrofolate + NAD+ <=> Folate + NADH + H+ (R02235, EC 1.5.1.3). Catalysed by dihydrofolate reductase: dhfR.
* Folate <=> Tetrahydrofolate. Tetrahydrofolate + 2 NAD+ <=> Folate + 2 NADH + 2 H+ (R00937, EC 1.5.1.3). Catalysed by dihydrofolate reductase: dhfR.
* Folinic acid <=> 5,10-Methenyltetrahydrofolate. ATP + Folinic acid + H+ <=> ADP + Orthophosphate + 5,10-Methenyltetrahydrofolate (R02301, EC 6.3.3.2). Catalysed by 5-formyltetrahydrofolate cyclo-ligase: RMONA_04920.
* Tetrahydrofolate <=> 10-Formyltetrahydrofolate. L-Methionyl-tRNA + 10-Formyltetrahydrofolate <=> Tetrahydrofolate + N-Formylmethionyl-tRNA (R03940, EC 2.1.2.9). Catalysed by methionyl-tRNA formyltransferase: fmt (RMONA_00390).
* Folate <=> Tetrahydrofolate. Tetrahydrofolate + 2 NADP+ <=> Folate + 2 NADPH + 2 H+ (R00940, EC 1.5.1.3). Catalysed by dihydrofolate reductase: dhfR.
* Dihydrofolate <=> Folate. Dihydrofolate + NADP+ <=> Folate + NADPH + H+ (R02236, EC 1.5.1.3). Catalysed by dihydrofolate reductase: dhfR.
* Adenosine <=> Adenine. Adenosine + Orthophosphate <=> Adenine + alpha-D-Ribose 1-phosphate (R01561, EC 2.4.2.1). Catalysed by purine-nucleoside/S-methyl-5'-thioadenosine phosphorylase / adenosine deaminase: yfiH.
* dADP <=> dAMP. ATP + dAMP <=> ADP + dADP (R01547, EC 2.7.4.3). Catalysed by adenylate kinase: adk.
* Dimethylallyl diphosphate <=> tRNA containing 6-isopentenyladenosine. Dimethylallyl diphosphate + tRNA adenine <=> Diphosphate + tRNA containing 6-isopentenyladenosine (R01122, EC 2.5.1.75). Catalysed by tRNA dimethylallyltransferase: miaA (RMONA_06825).
* CTP <=> CMP. CTP + H2O <=> CMP + Diphosphate (R00515, EC 3.6.1.-). Catalysed by nucleoside triphosphate pyrophosphatase: maf (RMONA_01300).
* CDP <=> CMP. ATP + CMP <=> ADP + CDP (R00512, EC 2.7.4.25). Catalysed by CMP/dCMP kinase: cmk (RMONA_05765).
* dCTP <=> dUTP. dCTP + H2O <=> dUTP + Ammonia (R02325, EC 3.5.4.13). Catalysed by dCTP deaminase: dcd (RMONA_02615).
* dUDP <=> dUMP. ATP + dUMP <=> ADP + dUDP (R02098, EC 2.7.4.9). Catalysed by dTMP kinase: tmk.
* L-Serine <=> 5,10-Methylenetetrahydromethanopterin. L-Serine + 5,6,7,8-Tetrahydromethanopterin <=> 5,10-Methylenetetrahydromethanopterin + Glycine + H2O (R09099, EC 2.1.2.1). Catalysed by glycine hydroxymethyltransferase: glyA.
* Uroporphyrinogen I <=> Coproporphyrinogen I. Uroporphyrinogen I <=> Coproporphyrinogen I + 4 CO2 (R04972, EC 4.1.1.37). Catalysed by uroporphyrinogen decarboxylase: hemE.
* Heme <=> Heme O. Heme + H2O + trans,trans-Farnesyl diphosphate <=> Heme O + Diphosphate (R07411, EC 2.5.1.141). Catalysed by heme o synthase: ctaB (RMONA_07505).
* Heme O <=> Heme A. Heme O + H2O + 2 Acceptor <=> Heme A + 2 Reduced acceptor (R07412, EC 1.17.99.9). Catalysed by heme a synthase: ctaA (RMONA_04110).
* UMP <=> UTP. UTP + H2O <=> UMP + Diphosphate (R00662, EC 3.6.1.-). Catalysed by nucleoside triphosphate pyrophosphatase: maf.
* Thiamin diphosphate <=> Thiamin triphosphate. Thiamin diphosphate + ADP <=> Thiamin triphosphate + AMP (R11319, EC 2.7.4.3). Catalysed by adenylate kinase: adk.
* Inositol 1-phosphate <=> myo-Inositol. Inositol 1-phosphate + H2O <=> myo-Inositol + Orthophosphate (R01185, EC 3.1.3.25). Catalysed by myo-inositol-1(or 4)-monophosphatase: suhB.
* 2-Polyprenyl-6-methoxyphenol <=> 2-Polyprenyl-6-methoxy-1,4-benzoquinone. 2-Polyprenyl-6-methoxyphenol + Oxygen <=> 2-Polyprenyl-6-methoxy-1,4-benzoquinone + H2O (R08773, EC 1.14.13.-). Catalysed by 2-octaprenyl-6-methoxyphenol hydroxylase: ubiF.
* 2-Polyprenyl-6-methoxy-1,4-benzoquinone <=> 2-Polyprenyl-3-methyl-6-methoxy-1,4-benzoquinone. 2-Polyprenyl-6-methoxy-1,4-benzoquinone + S-Adenosyl-L-methionine <=> 2-Polyprenyl-3-methyl-6-methoxy-1,4-benzoquinone + S-Adenosyl-L-homocysteine (R08774). Catalysed by demethylmenaquinone methyltransferase / 2-methoxy-6-polyprenyl-1,4-benzoquinol methylase: ubiE.
* 2-Polyprenyl-3-methyl-6-methoxy-1,4-benzoquinone <=> 2-Polyprenyl-3-methyl-5-hydroxy-6-methoxy-1,4-benzoquinone. 2-Polyprenyl-3-methyl-6-methoxy-1,4-benzoquinone + Reduced acceptor + Oxygen <=> 2-Polyprenyl-3-methyl-5-hydroxy-6-methoxy-1,4-benzoquinone + Acceptor + H2O (R08775, EC 1.14.13.-). Catalysed by 3-demethoxyubiquinol 3-hydroxylase: coq7.
* Links Ubiquinol and Ubiquinone. 2 Ubiquinol + Oxygen + 4 H+ <=> 2 Ubiquinone + 2 H2O + 4 H+ (R11325, EC 7.1.1.7). Catalysed by cytochrome bd ubiquinol oxidase subunit I: cydA (RMONA_00275); cytochrome bd ubiquinol oxidase subunit II: cydB (RMONA_00270).
* meso-2,6-Diaminoheptanedioate <=> UDP-N-acetylmuramoyl-L-alanyl-gamma-D-glutamyl-meso-2,6-diaminopimelate. ATP + UDP-N-acetylmuramoyl-L-alanyl-D-glutamate + meso-2,6-Diaminoheptanedioate <=> ADP + Orthophosphate + UDP-N-acetylmuramoyl-L-alanyl-gamma-D-glutamyl-meso-2,6-diaminopimelate (R02788, EC 6.3.2.13). Catalysed by UDP-N-acetylmuramoyl-L-alanyl-D-glutamate--2,6-diaminopimelate ligase: murE (RMONA_07730).
* UDP-N-acetylmuramoyl-L-alanyl-gamma-D-glutamyl-meso-2,6-diaminopimelate <=> UDP-N-acetylmuramoyl-L-alanyl-D-glutamyl-6-carboxy-L-lysyl-D-alanyl-D-alanine. ATP + UDP-N-acetylmuramoyl-L-alanyl-gamma-D-glutamyl-meso-2,6-diaminopimelate + D-Alanyl-D-alanine <=> ADP + Orthophosphate + UDP-N-acetylmuramoyl-L-alanyl-D-glutamyl-6-carboxy-L-lysyl-D-alanyl-D-alanine (R04617, EC 6.3.2.10). Catalysed by UDP-N-acetylmuramoyl-tripeptide--D-alanyl-D-alanine ligase: murF (RMONA_07725).
* UDP-N-acetylmuramoyl-L-alanyl-D-glutamyl-6-carboxy-L-lysyl-D-alanyl-D-alanine <=> Undecaprenyl-diphospho-N-acetylmuramoyl-L-alanyl-D-glutamyl-meso-2,6-diaminopimeloyl-D-alanyl-D-alanine. UDP-N-acetylmuramoyl-L-alanyl-D-glutamyl-6-carboxy-L-lysyl-D-alanyl-D-alanine + di-trans,poly-cis-Undecaprenyl phosphate <=> UMP + Undecaprenyl-diphospho-N-acetylmuramoyl-L-alanyl-D-glutamyl-meso-2,6-diaminopimeloyl-D-alanyl-D-alanine (R05630, EC 2.7.8.13). Catalysed by phospho-N-acetylmuramoyl-pentapeptide-transferase: mraY (RMONA_07720).
* Undecaprenyl-diphospho-N-acetylmuramoyl-L-alanyl-D-glutamyl-meso-2,6-diaminopimeloyl-D-alanyl-D-alanine <=> Undecaprenyl-diphospho-N-acetylmuramoyl-(N-acetylglucosamine)-L-alanyl-D-glutamyl-meso-2,6-diaminopimeloyl-D-alanyl-D-alanine. Undecaprenyl-diphospho-N-acetylmuramoyl-L-alanyl-D-glutamyl-meso-2,6-diaminopimeloyl-D-alanyl-D-alanine + UDP-N-acetyl-alpha-D-glucosamine <=> Undecaprenyl-diphospho-N-acetylmuramoyl-(N-acetylglucosamine)-L-alanyl-D-glutamyl-meso-2,6-diaminopimeloyl-D-alanyl-D-alanine + UDP (R05032, EC 2.4.1.227). Catalysed by UDP-N-acetylglucosamine--N-acetylmuramyl-(pentapeptide) pyrophosphoryl-undecaprenol N-acetylglucosamine transferase: murG (RMONA_05065).
* Cellobiose <=> D-Glucose. Cellobiose + H2O <=> 2 D-Glucose (R00306, EC 3.2.1.21). Catalysed by beta-glucosidase: nagZ.
* Cellodextrin <=> Cellobiose. Cellodextrin + (n-2) H2O <=> (n-2) D-Glucose + Cellobiose (R02887, EC 3.2.1.21). Catalysed by beta-glucosidase: nagZ.
* beta-D-Glucoside <=> D-Glucose. beta-D-Glucoside + H2O <=> D-Glucose + ROH (R03527, EC 3.2.1.21). Catalysed by beta-glucosidase: nagZ.
* NAD+ <=> NADP+. ATP + NAD+ <=> ADP + NADP+ (R00104, EC 2.7.1.23). Catalysed by NAD+ kinase: ppnK (RMONA_05265).
* NAD+ <=> NADP+. NADPH + NAD+ + H+ <=> NADP+ + NADH + H+ (R13176, EC 7.1.1.1). Catalysed by proton-translocating NAD(P)+ transhydrogenase subunit alpha: pntAA (RMONA_01990), pntA (RMONA_01995); proton-translocating NAD(P)+ transhydrogenase subunit beta: pntB (RMONA_02405).
* dGDP <=> dGMP. ATP + dGMP <=> ADP + dGDP (R02090, EC 2.7.4.8). Catalysed by guanylate kinase: gmk.
* dCDP <=> dCMP. ATP + dCMP <=> ADP + dCDP (R01665, EC 2.7.4.25). Catalysed by CMP/dCMP kinase: cmk.
* L-Alanine <=> D-Alanine (R00401, EC 5.1.1.1). Catalysed by alanine racemase: alr (RMONA_01470).
* dTTP <=> dTMP. dTTP + H2O <=> dTMP + Diphosphate (R11323, EC 3.6.1.-). Catalysed by nucleoside triphosphate pyrophosphatase: maf.
* Biotin <=> Biotinyl-5'-AMP. ATP + Biotin <=> Diphosphate + Biotinyl-5'-AMP (R01074, EC 6.3.4.15). Catalysed by BirA family transcriptional regulator, biotin operon repressor / biotin---[acetyl-CoA-carboxylase] ligase: birA (RMONA_06630).
* Biotinyl-5'-AMP <=> Holo-[carboxylase]. Biotinyl-5'-AMP + Apo-[carboxylase] <=> AMP + Holo-[carboxylase] (R05145, EC 6.3.4.15). Catalysed by BirA family transcriptional regulator, biotin operon repressor / biotin---[acetyl-CoA-carboxylase] ligase: birA.
* 4a-Hydroxytetrahydrobiopterin <=> Dihydrobiopterin. 4a-Hydroxytetrahydrobiopterin <=> Dihydrobiopterin + H2O (R04734, EC 4.2.1.96). Catalysed by 4a-hydroxytetrahydrobiopterin dehydratase: RMONA_03905.
* Tetrahydrobiopterin <=> 7,8-Dihydrobiopterin. Tetrahydrobiopterin + NADP+ <=> 7,8-Dihydrobiopterin + NADPH + H+ (R11765, EC 1.5.1.3). Catalysed by dihydrofolate reductase: dhfR.
* Naringenin <=> Naringenin 7-O-beta-D-glucoside. Naringenin 7-O-beta-D-glucoside + H2O <=> Naringenin + beta-D-Glucose (R13081, EC 3.2.1.21). Catalysed by beta-glucosidase: nagZ.
* (S)-4-Hydroxymandelonitrile <=> Dhurrin. Dhurrin + H2O <=> (S)-4-Hydroxymandelonitrile + beta-D-Glucose (R10035, EC 3.2.1.21). Catalysed by beta-glucosidase: nagZ.
* Reduced FMN <=> Prenylated FMNH2. Dimethylallyl phosphate + Reduced FMN <=> Prenylated FMNH2 + Orthophosphate (R11225, EC 2.5.1.129). Catalysed by flavin prenyltransferase: ubiX.
* myo-Inositol 4-phosphate <=> myo-Inositol. myo-Inositol 4-phosphate + H2O <=> myo-Inositol + Orthophosphate (R01186, EC 3.1.3.25). Catalysed by myo-inositol-1(or 4)-monophosphatase: suhB.
* Phosphatidylethanolamine <=> Phosphatidate. Phosphatidylethanolamine + H2O <=> Ethanolamine + Phosphatidate (R02051, EC 3.1.4.4). Catalysed by phospholipase D: pld_2.
* CDP-diacylglycerol <=> Phosphatidylglycerophosphate. CDP-diacylglycerol + sn-Glycerol 3-phosphate <=> CMP + Phosphatidylglycerophosphate (R01801, EC 2.7.8.5). Catalysed by CDP-diacylglycerol---glycerol-3-phosphate 3-phosphatidyltransferase: pgsA (RMONA_02470).
* Phosphatidylglycerophosphate <=> Phosphatidylglycerol. Phosphatidylglycerophosphate + H2O <=> Phosphatidylglycerol + Orthophosphate (R02029, EC 3.1.3.27). Catalysed by phosphatidylglycerophosphatase A: pgpA (RMONA_03125).
* Cys-Gly <=> Glycine + L-Cysteine. Cys-Gly + H2O <=> L-Cysteine + Glycine (R00899, EC 3.4.11.1). Catalysed by leucyl aminopeptidase: pepA (RMONA_03030).
* Glutathione <=> R-S-Glutathione. RX + Glutathione <=> Halide + R-S-Glutathione (R03522, EC 2.5.1.18). Catalysed by glutathione S-transferase: gstB (RMONA_06660).
* R-S-Cysteinylglycine <=> S-Substituted L-cysteine. R-S-Cysteinylglycine + H2O <=> S-Substituted L-cysteine + Glycine (R04951, EC 3.4.11.1). Catalysed by leucyl aminopeptidase: pepA.
* ITP <=> IDP. ATP + IDP <=> ADP + ITP (R00722, EC 2.7.4.6). Catalysed by nucleoside-diphosphate kinase: ndk.
* Acyl-[acyl-carrier protein] <=> trans-2,3-Dehydroacyl-[acyl-carrier protein]. Acyl-[acyl-carrier protein] + NADP+ <=> trans-2,3-Dehydroacyl-[acyl-carrier protein] + NADPH + H+ (R01404, EC 1.3.1.10). Catalysed by enoyl-[acyl-carrier protein] reductase I: fabI.
* 3-Oxoacyl-[acyl-carrier protein] <=> (3R)-3-Hydroxyacyl-[acyl-carrier protein]. (3R)-3-Hydroxyacyl-[acyl-carrier protein] + NADP+ <=> 3-Oxoacyl-[acyl-carrier protein] + NADPH + H+ (R02767, EC 1.1.1.100). Catalysed by 3-oxoacyl-[acyl-carrier protein] reductase: fabG.
* (3R)-3-Hydroxyacyl-[acyl-carrier protein] <=> trans-2,3-Dehydroacyl-[acyl-carrier protein]. (3R)-3-Hydroxyacyl-[acyl-carrier protein] <=> trans-2,3-Dehydroacyl-[acyl-carrier protein] + H2O (R10208, EC 4.2.1.59). Catalysed by 3-hydroxyacyl-[acyl-carrier-protein] dehydratase: fabZ.
* UDP-N-acetylmuramoyl-L-alanine <=> UDP-N-acetylmuramoyl-L-alanyl-D-glutamate. ATP + UDP-N-acetylmuramoyl-L-alanine + D-Glutamate <=> ADP + Orthophosphate + UDP-N-acetylmuramoyl-L-alanyl-D-glutamate (R02783, EC 6.3.2.9). Catalysed by UDP-N-acetylmuramoylalanine--D-glutamate ligase: murD (RMONA_05055).
* UDP-N-acetylmuramoyl-L-alanyl-gamma-D-glutamyl-L-lysine <=> UDPMurNAc(oyl-L-Ala-D-gamma-Glu-L-Lys-D-Ala-D-Ala). ATP + UDP-N-acetylmuramoyl-L-alanyl-gamma-D-glutamyl-L-lysine + D-Alanyl-D-alanine <=> ADP + Orthophosphate + UDPMurNAc(oyl-L-Ala-D-gamma-Glu-L-Lys-D-Ala-D-Ala) (R04573, EC 6.3.2.10). Catalysed by UDP-N-acetylmuramoyl-tripeptide--D-alanyl-D-alanine ligase: murF.
* UDPMurNAc(oyl-L-Ala-D-gamma-Glu-L-Lys-D-Ala-D-Ala) <=> MurAc(oyl-L-Ala-D-gamma-Glu-L-Lys-D-Ala-D-Ala)-diphospho-undecaprenol. UDPMurNAc(oyl-L-Ala-D-gamma-Glu-L-Lys-D-Ala-D-Ala) + di-trans,poly-cis-Undecaprenyl phosphate <=> UMP + MurAc(oyl-L-Ala-D-gamma-Glu-L-Lys-D-Ala-D-Ala)-diphospho-undecaprenol (R05629, EC 2.7.8.13). Catalysed by phospho-N-acetylmuramoyl-pentapeptide-transferase: mraY.
* MurAc(oyl-L-Ala-D-gamma-Glu-L-Lys-D-Ala-D-Ala)-diphospho-undecaprenol <=> Undecaprenyl-diphospho-N-acetylmuramoyl-(N-acetylglucosamine)-L-alanyl-gamma-D-glutamyl-L-lysyl-D-alanyl-D-alanine. MurAc(oyl-L-Ala-D-gamma-Glu-L-Lys-D-Ala-D-Ala)-diphospho-undecaprenol + UDP-N-acetyl-alpha-D-glucosamine <=> Undecaprenyl-diphospho-N-acetylmuramoyl-(N-acetylglucosamine)-L-alanyl-gamma-D-glutamyl-L-lysyl-D-alanyl-D-alanine + UDP (R05662, EC 2.4.1.227). Catalysed by UDP-N-acetylglucosamine--N-acetylmuramyl-(pentapeptide) pyrophosphoryl-undecaprenol N-acetylglucosamine transferase: murG.
* UDP-N-acetylmuramoyl-L-alanine <=> UDP-N-acetylmuramate. ATP + UDP-N-acetylmuramate + L-Alanine <=> ADP + Orthophosphate + UDP-N-acetylmuramoyl-L-alanine (R03193, EC 6.3.2.8). Catalysed by UDP-N-acetylmuramate--alanine ligase: murC (RMONA_04010).
* 3-Carboxy-cis,cis-muconate <=> 3,4-Dihydroxybenzoate. 3,4-Dihydroxybenzoate + Oxygen <=> 3-Carboxy-cis,cis-muconate (R01631, EC 1.13.11.3). Catalysed by protocatechuate 3,4-dioxygenase, beta subunit: pcaH (RMONA_06290).
* D-Allose 6-phosphate <=> D-Allulose 6-phosphate (R09030, EC 5.3.1.6). Catalysed by ribose 5-phosphate isomerase B: rpiB.
* Glutaminyl-tRNA <=> L-Glutamyl-tRNA(Gln). Glutaminyl-tRNA + L-Glutamate + Orthophosphate + ADP <=> L-Glutamyl-tRNA(Gln) + L-Glutamine + ATP + H2O (R03905, EC 6.3.5.7). Catalysed by aspartyl-tRNA(Asn)/glutamyl-tRNA(Gln) amidotransferase subunit A: gatA (RMONA_03440); aspartyl-tRNA(Asn)/glutamyl-tRNA(Gln) amidotransferase subunit B: gatB (RMONA_03435); aspartyl-tRNA(Asn)/glutamyl-tRNA(Gln) amidotransferase subunit C: gatC (RMONA_03445).
* O-1-Alk-1-enyl-2-acyl-sn-glycero-3-phosphoethanolamine <=> 2-Acyl-1-(1-alkenyl)-sn-glycero-3-phosphate. O-1-Alk-1-enyl-2-acyl-sn-glycero-3-phosphoethanolamine + H2O <=> 2-Acyl-1-(1-alkenyl)-sn-glycero-3-phosphate + Ethanolamine (R07385, EC 3.1.4.4). Catalysed by phospholipase D: pld_2.
* L-Selenomethionine <=> Selenomethionyl-tRNA(Met). ATP + L-Selenomethionine + tRNA(Met) <=> AMP + Diphosphate + Selenomethionyl-tRNA(Met) (R04773, EC 6.1.1.10). Catalysed by methionyl-tRNA synthetase: metG (RMONA_08590).
* Linamarin <=> Acetone cyanohydrin. Linamarin + H2O <=> Acetone cyanohydrin + beta-D-Glucose (R10040, EC 3.2.1.21). Catalysed by beta-glucosidase: nagZ.
* (S)-2-Aminobutanoate <=> 2-Oxobutanoate. (S)-2-Aminobutanoate + 2-Oxoglutarate <=> 2-Oxobutanoate + L-Glutamate (R10991, EC 2.6.1.42). Catalysed by branched-chain amino acid aminotransferase: ilvE.
* H. pylori KDO2-lipid IVA <=> Stearoyl-KDO2-lipid IVA. Octadecanoyl-[acyl-carrier protein] + H. pylori KDO2-lipid IVA <=> Stearoyl-KDO2-lipid IVA + Acyl-carrier protein (R12193, EC 2.3.1.-). Catalysed by Kdo2-lipid IVA lauroyltransferase/acyltransferase: RMONA_03775.
* Daidzin <=> Daidzein. Daidzin + H2O <=> Daidzein + beta-D-Glucose (R13051, EC 3.2.1.21). Catalysed by beta-glucosidase: nagZ.
* Acyl-[acyl-carrier protein] + Malonyl-[acyl-carrier protein] <=> 3-Oxoacyl-[acyl-carrier protein] + CO2 + Acyl-carrier protein (R02768, EC 2.3.1.179). Catalysed by 3-oxoacyl-[acyl-carrier-protein] synthase II: fabF.

[Other genes on the map]
* petA (RMONA_04230): Ubiquinol-cytochrome c reductase iron-sulfur subunit [K00411; EC 7.1.1.8]
* petB (RMONA_04235): Cytochrome b [K00412]
* petC (RMONA_04245): Cytochrome c1 precursor [K00413]
* RMONA_02115: Fatty acid desaturase [K00507; EC 1.14.19.1]
* atpB (RMONA_01730): ATP synthase subunit a [K02108]
* atpF2 (RMONA_01740): ATP synthase subunit b 2 [K02109]
* atpF (RMONA_01745): ATP synthase subunit b precursor [K02109]
* atpE (RMONA_01735): ATP synthase subunit c [K02110]
* atpA (RMONA_01060): ATP synthase subunit alpha [K02111; EC 7.1.2.2, 7.2.2.1]
* atpD (RMONA_01050): ATP synthase subunit beta [K02112; EC 7.1.2.2, 7.2.2.1]
* atpH (RMONA_01065): ATP synthase subunit delta [K02113]
* atpC (RMONA_01045): ATP synthase epsilon chain, sodium ion specific [K02114]
* atpG (RMONA_01055): ATP synthase gamma chain [K02115]
* ctaG (RMONA_04685): Cytochrome c oxidase assembly protein CtaG [K02258]
* ctaD (RMONA_05005): Cytochrome c oxidase subunit 1 [K02274; EC 7.1.1.9]
* ctaC (RMONA_05015): Cytochrome c oxidase subunit 2 precursor [K02275; EC 7.1.1.9]
* ctaE (RMONA_00660): Cytochrome c oxidase subunit 3 [K02276; EC 7.1.1.9]
* ftsI (RMONA_06085): Peptidoglycan synthase FtsI [K03587; EC 3.4.16.4]
* mrcA (RMONA_01225): Penicillin-binding protein 1A [K05366; EC 2.4.99.28, 3.4.16.4]
* spoVD (RMONA_06095): Stage V sporulation protein D [K05515; EC 3.4.16.4]
* dacF (RMONA_06240): D-alanyl-D-alanine carboxypeptidase DacF precursor [K07258; EC 3.4.16.4]
* RMONA_04070: Cytochrome c2 [K08738]

[Modules complete in this genome]
* Deoxyribonucleotide biosynthesis, ADP/GDP/CDP/UDP => dATP/dGTP/dCTP/dUTP (M00053)
* NADH:quinone oxidoreductase, prokaryotes (M00144)
* Succinate dehydrogenase, prokaryotes (M00149)
* Citrate cycle, first carbon oxidation, oxaloacetate => 2-oxoglutarate (M00010)
* Citrate cycle, second carbon oxidation, 2-oxoglutarate => oxaloacetate (M00011)
* Citrate cycle (TCA cycle, Krebs cycle) (M00009)
* Cytochrome bc1 complex respiratory unit (M00151)
* Cytochrome c oxidase, prokaryotes (M00155)
* F-type ATPase, prokaryotes and chloroplasts (M00157)
* Fatty acid biosynthesis, elongation (M00083)
* Pyruvate oxidation, pyruvate => acetyl-CoA (M00307)
* Phosphatidylethanolamine (PE) biosynthesis, PA => PS => PE (M00093)
* CAM (Crassulacean acid metabolism), light (M00169)
* Lipoic acid biosynthesis, plants and bacteria, octanoyl-ACP => dihydrolipoyl-E2/H (M00881)
* Pyrimidine deoxyribonucleotide biosynthesis, UDP => dTTP (M00938)
* PreQ1 biosynthesis, GTP => 7-Aminomethyl-7-deazaguanine (M00988)

[Related pathways]
* Glycolysis / Gluconeogenesis; Citrate cycle (TCA cycle); Fructose and mannose metabolism; Fatty acid biosynthesis; Fatty acid degradation; Mycolic acid biosynthesis; Ubiquinone and other terpenoid-quinone biosynthesis; Oxidative phosphorylation; Arginine biosynthesis; Purine metabolism; Pyrimidine metabolism; Alanine, aspartate and glutamate metabolism; Glycine, serine and threonine metabolism; Monobactam biosynthesis; Cysteine and methionine metabolism; Valine, leucine and isoleucine degradation; Valine, leucine and isoleucine biosynthesis; Lysine biosynthesis; Lysine degradation; Tyrosine metabolism; Benzoate degradation; Tryptophan metabolism; Phenylalanine, tyrosine and tryptophan biosynthesis; Selenocompound metabolism; Cyanoamino acid metabolism; D-Amino acid metabolism; Glutathione metabolism; Starch and sucrose metabolism; Amino sugar and nucleotide sugar metabolism; Streptomycin biosynthesis; Lipopolysaccharide biosynthesis; O-Antigen nucleotide sugar biosynthesis; Peptidoglycan biosynthesis; Inositol phosphate metabolism; Glycerophospholipid metabolism; Pyruvate metabolism; Glyoxylate and dicarboxylate metabolism; Propanoate metabolism; Butanoate metabolism; One carbon pool by folate; Methane metabolism; Carbon fixation by Calvin cycle; Other carbon fixation pathways; Thiamine metabolism; Nicotinate and nicotinamide metabolism; Pantothenate and CoA biosynthesis; Biotin metabolism; Lipoic acid metabolism; Folate biosynthesis; Porphyrin metabolism; Terpenoid backbone biosynthesis; Degradation of flavonoids; Biosynthesis of unsaturated fatty acids
